One subsystem of N2E2_metabolic_model_Dmed_v2_KBase_model (oerbilgin/sandbox), a genome-scale metabolic model of an organism or community that the file does not name: 12 reactions and 8 genes.
The model file names no subsystems; reactions are grouped by the subsystem or pathway that their identifiers have in BiGG, VMH, KEGG or MetaCyc, so a group may be only a fragment of its pathway.

1. (S)-2-Aceto-2-hydroxybutanoate:NADP+ oxidoreductase (isomerizing), EC 1.1.1.86, 5.4.99.3
   2-Aceto-2-hydroxybutanoate <-> (R)-3-Hydroxy-3-methyl-2-oxopentanoate  (cytosol_0)
   Genes: ((N2E2_annotated_genome.CDS.11354)) or ((N2E2_annotated_genome.CDS.11354))

2. 2 3 Dihydroxy 3 methylpentanoate NADP oxidoreductase isomerizing, EC 1.1.1.86
   NADP + 2,3-Dihydroxy-3-methylvalerate <-> NADPH + H+ + (R)-3-Hydroxy-3-methyl-2-oxopentanoate  (cytosol_0)
   Genes: ((N2E2_annotated_genome.CDS.11354)) or ((N2E2_annotated_genome.CDS.11354))

3. L-Valine:pyruvate aminotransferase, EC 2.6.1.66
   Pyruvate + L-Valine <-> L-Alanine + 3-Methyl-2-oxobutanoate  (cytosol_0)
   Genes: N2E2_annotated_genome.CDS.11336

4. acetyl CoA 3 methyl 2 oxobutanoate C acetyltransferase thioester hydrolysing carboxymethyl forming, EC 2.3.3.13, 4.1.3.12
   H2O + Acetyl-CoA + 3-Methyl-2-oxobutanoate -> CoA + H+ + 2-Isopropylmalate  (cytosol_0)
   Genes: N2E2_annotated_genome.CDS.6396

5. 2-Isopropylmalate hydro-lyase, EC 4.2.1.33
   2-Isopropylmalate <-> H2O + 2-Isopropylmaleate  (cytosol_0)
   Genes: ((N2E2_annotated_genome.CDS.7293)) or ((N2E2_annotated_genome.CDS.7291)) or ((N2E2_annotated_genome.CDS.7293) and (N2E2_annotated_genome.CDS.7291))

6. 3-Isopropylmalate hydro-lyase, EC 4.2.1.33
   3-Isopropylmalate <-> H2O + 2-Isopropylmaleate  (cytosol_0)
   Genes: ((N2E2_annotated_genome.CDS.7293)) or ((N2E2_annotated_genome.CDS.7291)) or ((N2E2_annotated_genome.CDS.7293) and (N2E2_annotated_genome.CDS.7291))

7. 3-Isopropylmalate:NAD+ oxidoreductase, EC 1.1.1.85
   NAD + 3-Isopropylmalate <-> NADH + H+ + 2-isopropyl-3-oxosuccinate  (cytosol_0)
   Genes: ((N2E2_annotated_genome.CDS.7295)) or ((N2E2_annotated_genome.CDS.7295))

8. 2-Oxo-4-methyl-3-carboxypentanoate decarboxylation
   H+ + 2-isopropyl-3-oxosuccinate -> CO2 + 4MOP  (cytosol_0)
   Genes: N2E2_annotated_genome.CDS.7295

9. L-Isoleucine:NAD+ oxidoreductase(deaminating), EC 1.4.1.9
   H2O + NAD + L-Isoleucine <-> NADH + NH3 + H+ + 3MOP  (cytosol_0)
   Genes: N2E2_annotated_genome.CDS.5993

10. 2 3 Dihydroxy 3 methylpentanoate hydro lyase, EC 4.2.1.9
   2,3-Dihydroxy-3-methylvalerate -> H2O + 3MOP  (cytosol_0)
   Genes: N2E2_annotated_genome.CDS.10695

11. 2R 3S 3 methylmalate NAD oxidoreductase, EC 1.1.1.85
   NADH + CO2 + 2-Oxobutyrate <-> NAD + D-erythro-3-Methylmalate  (cytosol_0)
   Genes: N2E2_annotated_genome.CDS.7295

12. 2 3 Dihydroxy 3 methylbutanoate NADP oxidoreductase isomerizing, EC 1.1.1.86
   NADP + 2,3-Dihydroxy-isovalerate <-> NADPH + H+ + 2-Oxo-3-hydroxyisovalerate  (cytosol_0)
   Genes: ((N2E2_annotated_genome.CDS.11354)) or ((N2E2_annotated_genome.CDS.11354))

Genes: N2E2_annotated_genome.CDS.6396, N2E2_annotated_genome.CDS.11354, N2E2_annotated_genome.CDS.11336, N2E2_annotated_genome.CDS.7293, N2E2_annotated_genome.CDS.7291, N2E2_annotated_genome.CDS.7295, N2E2_annotated_genome.CDS.5993, N2E2_annotated_genome.CDS.10695

Subsystem: Valine, leucine and isoleucine biosynthesis